Glycine, serine and threonine metabolism in an organism or community that the file does not name
Subsystem of bin33_IDBA_re-assembly_contigs.fa_assembly.RAST.mdl (vicru93/Community-scale-metabolic-modelling-in-AD), a genome-scale metabolic model of an organism or community that the file does not name. It holds 16 reactions and 31 genes.
The model file names no subsystems; reactions are grouped by the subsystem or pathway that their identifiers have in BiGG, VMH, KEGG or MetaCyc, so a group may be only a fragment of its pathway.

1. ATP:(R)-glycerate 3-phosphotransferase (rxn01102_c0), EC 2.7.1.31
   ATP + Glycerate → ADP + H+ + 3-Phosphoglycerate  (cytosol)
   Genes: bin33_IDBA_re-assembly_contigs.fa_assembly.RAST.CDS.2116 and bin33_IDBA_re-assembly_contigs.fa_assembly.RAST.CDS.2116_mRNA

2. 3-Phospho-D-glycerate:NAD+ 2-oxidoreductase (rxn01101_c0), EC 1.1.1.95
   NAD + 3-Phosphoglycerate ⇌ NADH + H+ + 3-Phosphonooxypyruvate  (cytosol)
   Genes: bin33_IDBA_re-assembly_contigs.fa_assembly.RAST.CDS.2138 and bin33_IDBA_re-assembly_contigs.fa_assembly.RAST.CDS.2138_mRNA and bin33_IDBA_re-assembly_contigs.fa_assembly.RAST.CDS.1613_mRNA and bin33_IDBA_re-assembly_contigs.fa_assembly.RAST.CDS.2317_mRNA and bin33_IDBA_re-assembly_contigs.fa_assembly.RAST.CDS.1613 and bin33_IDBA_re-assembly_contigs.fa_assembly.RAST.CDS.440 and bin33_IDBA_re-assembly_contigs.fa_assembly.RAST.CDS.440_mRNA and bin33_IDBA_re-assembly_contigs.fa_assembly.RAST.CDS.2317

3. 3-Phosphoserine:2-oxoglutarate aminotransferase (rxn02914_c0), EC 2.6.1.52
   2-Oxoglutarate + phosphoserine ⇌ L-Glutamate + 3-Phosphonooxypyruvate  (cytosol)
   Genes: bin33_IDBA_re-assembly_contigs.fa_assembly.RAST.CDS.1486_mRNA and bin33_IDBA_re-assembly_contigs.fa_assembly.RAST.CDS.1486

4. L-Homoserine:NAD+ oxidoreductase (rxn01301_c0), EC 1.1.1.3
   NAD + L-Homoserine ⇌ NADH + H+ + L-Aspartate4-semialdehyde  (cytosol)
   Genes: bin33_IDBA_re-assembly_contigs.fa_assembly.RAST.CDS.978 and bin33_IDBA_re-assembly_contigs.fa_assembly.RAST.CDS.978_mRNA

5. L-Homoserine:NADP+ oxidoreductase (rxn01302_c0), EC 1.1.1.3
   NADP + L-Homoserine ⇌ NADPH + H+ + L-Aspartate4-semialdehyde  (cytosol)
   Genes: bin33_IDBA_re-assembly_contigs.fa_assembly.RAST.CDS.978 and bin33_IDBA_re-assembly_contigs.fa_assembly.RAST.CDS.978_mRNA

6. L-Threonine:NAD+ oxidoreductase (rxn01068_c0), EC 1.1.1.103
   NAD + L-Threonine ⇌ NADH + H+ + L-2-Amino-acetoacetate  (cytosol)
   Genes: bin33_IDBA_re-assembly_contigs.fa_assembly.RAST.CDS.192

7. L-threonine acetaldehyde-lyase (glycine-forming) (rxn00541_c0), EC 4.1.2.5
   L-Threonine ⇌ Glycine + Acetaldehyde  (cytosol)
   Genes: bin33_IDBA_re-assembly_contigs.fa_assembly.RAST.CDS.2190_mRNA and bin33_IDBA_re-assembly_contigs.fa_assembly.RAST.CDS.2190

8. 5,10-Methylenetetrahydrofolate:glycine hydroxymethyltransferase (rxn00692_c0), EC 2.1.2.1
   H2O + Glycine + 5-10-Methylenetetrahydrofolate ⇌ L-Serine + Tetrahydrofolate  (cytosol)
   Genes: bin33_IDBA_re-assembly_contigs.fa_assembly.RAST.CDS.1577_mRNA and bin33_IDBA_re-assembly_contigs.fa_assembly.RAST.CDS.1577

9. S-aminomethyldihydrolipoylprotein:(6S)-tetrahydrofolate aminomethyltransferase (ammonia-forming) (rxn06600_c0), EC 2.1.2.10
   Tetrahydrofolate + S-Aminomethyldihydrolipoylprotein → NH3 + 5-10-Methylenetetrahydrofolate + Dihydrolipolprotein  (cytosol)
   Genes: bin33_IDBA_re-assembly_contigs.fa_assembly.RAST.CDS.1651 and bin33_IDBA_re-assembly_contigs.fa_assembly.RAST.CDS.1651_mRNA

10. dihydrolipoylprotein:NAD+ oxidoreductase (rxn06493_c0), EC 1.8.1.4
   NAD + Dihydrolipolprotein ⇌ NADH + H+ + Lipoylprotein  (cytosol)
   Genes: bin33_IDBA_re-assembly_contigs.fa_assembly.RAST.CDS.320 and bin33_IDBA_re-assembly_contigs.fa_assembly.RAST.CDS.320_mRNA

11. glycine:lipoylprotein oxidoreductase (decarboxylating and acceptor-aminomethylating) (rxn06377_c0), EC 1.4.4.2
   Glycine + H+ + Lipoylprotein → CO2 + S-Aminomethyldihydrolipoylprotein  (cytosol)
   Genes: (bin33_IDBA_re-assembly_contigs.fa_assembly.RAST.CDS.1812 and bin33_IDBA_re-assembly_contigs.fa_assembly.RAST.CDS.1653_mRNA and bin33_IDBA_re-assembly_contigs.fa_assembly.RAST.CDS.1812_mRNA and bin33_IDBA_re-assembly_contigs.fa_assembly.RAST.CDS.1653) or (bin33_IDBA_re-assembly_contigs.fa_assembly.RAST.CDS.1652 and bin33_IDBA_re-assembly_contigs.fa_assembly.RAST.CDS.1652_mRNA)

12. L-Allothreonine acetaldehyde-lyase (rxn04142_c0), EC 4.1.2.48, 4.1.2.5, 4.1.2.49
   L-Allothreonine ⇌ Glycine + Acetaldehyde  (cytosol)
   Genes: bin33_IDBA_re-assembly_contigs.fa_assembly.RAST.CDS.2190_mRNA and bin33_IDBA_re-assembly_contigs.fa_assembly.RAST.CDS.2190

13. Acetyl-CoA:glycine C-acetyltransferase (rxn00274_c0), EC 2.3.1.29
   Acetyl-CoA + Glycine → CoA + L-2-Amino-acetoacetate  (cytosol)
   Genes: bin33_IDBA_re-assembly_contigs.fa_assembly.RAST.CDS.429_mRNA and bin33_IDBA_re-assembly_contigs.fa_assembly.RAST.CDS.429

14. ATP:L-aspartate 4-phosphotransferase (rxn00337_c0), EC 2.7.2.4
   ATP + L-Aspartate → 4-Phospho-L-aspartate + ADP  (cytosol)

15. L-Aspartate-4-semialdehyde:NADP+ oxidoreductase (phosphorylating) (rxn01643_c0), EC 1.2.1.11
   NADPH + H+ + 4-Phospho-L-aspartate → NADP + Phosphate + L-Aspartate4-semialdehyde  (cytosol)

16. O-phospho-L-serine phosphohydrolase (rxn00420_c0), EC 3.1.3.3
   H2O + phosphoserine → Phosphate + L-Serine  (cytosol)

Genes: bin33_IDBA_re-assembly_contigs.fa_assembly.RAST.CDS.320, bin33_IDBA_re-assembly_contigs.fa_assembly.RAST.CDS.320_mRNA, bin33_IDBA_re-assembly_contigs.fa_assembly.RAST.CDS.2116, bin33_IDBA_re-assembly_contigs.fa_assembly.RAST.CDS.2116_mRNA, bin33_IDBA_re-assembly_contigs.fa_assembly.RAST.CDS.1577_mRNA, bin33_IDBA_re-assembly_contigs.fa_assembly.RAST.CDS.1577, bin33_IDBA_re-assembly_contigs.fa_assembly.RAST.CDS.978, bin33_IDBA_re-assembly_contigs.fa_assembly.RAST.CDS.978_mRNA, bin33_IDBA_re-assembly_contigs.fa_assembly.RAST.CDS.1812, bin33_IDBA_re-assembly_contigs.fa_assembly.RAST.CDS.1653_mRNA, bin33_IDBA_re-assembly_contigs.fa_assembly.RAST.CDS.1812_mRNA, bin33_IDBA_re-assembly_contigs.fa_assembly.RAST.CDS.1653, bin33_IDBA_re-assembly_contigs.fa_assembly.RAST.CDS.1652, bin33_IDBA_re-assembly_contigs.fa_assembly.RAST.CDS.1652_mRNA, bin33_IDBA_re-assembly_contigs.fa_assembly.RAST.CDS.2138, bin33_IDBA_re-assembly_contigs.fa_assembly.RAST.CDS.2138_mRNA, bin33_IDBA_re-assembly_contigs.fa_assembly.RAST.CDS.1613_mRNA, bin33_IDBA_re-assembly_contigs.fa_assembly.RAST.CDS.2317_mRNA, bin33_IDBA_re-assembly_contigs.fa_assembly.RAST.CDS.1613, bin33_IDBA_re-assembly_contigs.fa_assembly.RAST.CDS.440, bin33_IDBA_re-assembly_contigs.fa_assembly.RAST.CDS.440_mRNA, bin33_IDBA_re-assembly_contigs.fa_assembly.RAST.CDS.2317, bin33_IDBA_re-assembly_contigs.fa_assembly.RAST.CDS.1651, bin33_IDBA_re-assembly_contigs.fa_assembly.RAST.CDS.1651_mRNA, bin33_IDBA_re-assembly_contigs.fa_assembly.RAST.CDS.192, bin33_IDBA_re-assembly_contigs.fa_assembly.RAST.CDS.2190_mRNA, bin33_IDBA_re-assembly_contigs.fa_assembly.RAST.CDS.2190, bin33_IDBA_re-assembly_contigs.fa_assembly.RAST.CDS.429_mRNA, bin33_IDBA_re-assembly_contigs.fa_assembly.RAST.CDS.429, bin33_IDBA_re-assembly_contigs.fa_assembly.RAST.CDS.1486_mRNA, bin33_IDBA_re-assembly_contigs.fa_assembly.RAST.CDS.1486